Drug metabolism - other enzymes in Veillonella magna (metagenomic species pangenome msp_0968c)
Subsystem of Gut microbiome atlas model msp_0968c, a genome-scale metabolic model of Veillonella magna (metagenomic species pangenome msp_0968c). It holds 11 reactions.
The model file names no subsystems; reactions are grouped by the subsystem or pathway that their identifiers have in BiGG, VMH, KEGG or MetaCyc, so a group may be only a fragment of its pathway.

- NH3 + Doxifluridine => H2O + H+ + 5'-Deoxy-5-fluorocytidine in the cytosol. 5'-deoxy-5-fluorocytidine aminohydrolase (EC 3.5.4.5), no gene assigned.
- H2O + 5-Fluorodihydrouracil => H+ + 2-Fluoro-3-ureidopropionic acid in the cytosol. 5,6-dihydro-5-fluorouracil amidohydrolase (EC 3.5.2.2), no gene assigned.
- PRPP + 5-FU => PPi + 5-Fluorouridine monophosphate in the cytosol. 5-fluorouridine monophosphate:diphosphate (EC 2.4.2.10), no gene assigned.
- ATP + 5-Fluorouridine <=> ADP + 5-Fluorouridine monophosphate in the cytosol. ATP:5-fluorouridine 5'-phosphotransferase (EC 2.7.1.48), no gene assigned.
- 2 H2O + 2 O2 + Mercaptopurine => 2 H2O2 + 6-Thiourate in the cytosol. 6-mercaptopurin:oxygen oxidoreductase (EC 1.17.3.2), no gene assigned.
- PRPP + Mercaptopurine <=> PPi + 6-Thioinosine 5'-monophosphate in the cytosol. 6-thioinosine 5'-monophosphate:diphosphate (EC 2.4.2.8), no gene assigned.
- H2O + NAD + 6-Thioinosine 5'-monophosphate <=> NADH + H+ + 6-Thioxanthine 5'-monophosphate in the cytosol. 6-thioinosine 5'-monophosphate:NAD+ oxidoreductase (EC 1.1.1.205), no gene assigned.
- PRPP + 6-Methylmercaptopurine => PPi + 6-Methylthioinosine-5'-monophosphate in the cytosol. 6-methylthiopurine 5'-monophosphate ribonucleotide:diphosphate (EC 2.4.2.8), no gene assigned.
- PRPP + Thioguanine <=> PPi + 6-Thioguanosine monophosphate in the cytosol. 6-thioguanosine monophosphate:diphosphate (EC 2.4.2.8), no gene assigned.
- PPi + AMP + L-Glutamate + H+ + 6-Thioguanosine monophosphate => H2O + ATP + L-Glutamine + 6-Thioxanthine 5'-monophosphate in the cytosol. 6-thioxanthine 5'-monophosphate:L-glutamine amido-ligase (EC 6.3.5.2), no gene assigned.
- H2O + SN-38G => Glucuronate + SN-38 in the cytosol. SN38 glucuronide glucuronosohydrolase (EC 3.2.1.31), no gene assigned.